AGORA2 Staphylococcus aureus M0075: Folate metabolism
Organism: Staphylococcus aureus M0075
24 reactions and 18 genes.

1. 4-amino-4-deoxychorismate synthase, EC 2.6.1.85
   chorismate + L-glutamine => 4-amino-4-deoxychorismate + L-glutamate  (cytosol)
   Genes: 1303780.3.2518_21.peg or 1303780.3.2519_22.peg

2. 4-aminobenzoate synthase, EC 4.1.3.38
   4-amino-4-deoxychorismate => 4-Aminobenzoate + H+ + Pyruvate  (cytosol)
   Genes: 1303780.3.2519_22.peg or 1303780.3.2520.peg

3. dihydropteroate synthase, EC 2.5.1.15
   2-Amino-4-hydroxy-6-hydroxymethyl-7,8-dihydropteridine + 4-Aminobenzoate => Dihydropteroate + H2O  (cytosol)
   Genes: I889_RS15665

4. dihydrofolate synthase, EC 6.3.2.12
   ATP + Dihydropteroate + L-glutamate => ADP + 7,8-Dihydrofolate + H+ + phosphate  (cytosol)
   Genes: 1303780.3.755_11_19.peg

5. dihydrofolate reductase, EC 1.5.1.3
   7,8-Dihydrofolate + NADP+ <=> Folate + NADPH  (cytosol)
   Genes: I889_RS06605

6. Dihydrofolate Reductase, EC 1.5.1.3
   7,8-Dihydrofolate + H+ + NADPH <=> NADP+ + 5,6,7,8-Tetrahydrofolate  (cytosol)
   Genes: 1303780.3.519_12.peg

7. TetrahydrofolateL-glutamate gamma-ligase (ADP-forming), EC 6.3.2.17
   ATP + L-glutamate + 5,6,7,8-Tetrahydrofolate => ADP + H+ + phosphate + Tetrahydrofolyl-[Glu](2)  (cytosol)
   Genes: 1303780.3.755_11_19.peg

8. Formate-Tetrahydrofolate Ligase, EC 6.3.2.17
   ATP + Formate + 5,6,7,8-Tetrahydrofolate => 10-Formyltetrahydrofolate + ADP + phosphate  (cytosol)
   Genes: I889_RS08075

9. Folylpolyglutamate Synthetase (10Fthf), EC 6.3.2.17
   10-Formyltetrahydrofolate + ATP + 4 L-glutamate => 10-formyltetrahydrofolate-[Glu](5) + ADP + 3 H2O + H+ + phosphate  (cytosol)
   Genes: I889_RS07740 and I889_RS07740

10. Methenyltetrahydrofolate Cyclohydrolase, EC 3.5.4.9
   H2O + 5,10-Methenyltetrahydrofolate <=> 10-Formyltetrahydrofolate + H+  (cytosol)
   Genes: I889_RS08075 or (I889_RS04790 and I889_RS04790)

11. dihydropteroate synthase, EC 2.5.1.15
   2-Amino-4-hydroxy-6-hydroxymethyl-7,8-dihydropteridine diphosphate + 4-Aminobenzoate => Dihydropteroate + Diphosphate  (cytosol)
   Genes: 1303780.3.2320.peg

12. alkaline phosphatase (Dihydroneopterin), EC 3.1.3.1
   7,8-dihydroneopterin 3-triphosphate(4-) + 3 H2O => Dihydroneopterin + 2 H+ + 3 phosphate  (cytosol)
   Genes: I889_RS12860

13. dihydroneopterin aldolase, EC 4.1.2.25
   Dihydroneopterin => 2-Amino-4-hydroxy-6-hydroxymethyl-7,8-dihydropteridine + glycolaldehyde  (cytosol)
   Genes: 1303780.3.2321_7.peg

14. 2-amino-4-hydroxy-6-hydroxymethyldihydropteridine diphosphokinase, EC 2.7.6.3
   2-Amino-4-hydroxy-6-hydroxymethyl-7,8-dihydropteridine + ATP => 2-Amino-4-hydroxy-6-hydroxymethyl-7,8-dihydropteridine diphosphate + AMP + H+  (cytosol)
   Genes: 1303780.3.2322.peg

15. Meso-diaminopimelate D-dehydrogenase, EC 1.4.1.16
   meso-2,6-Diaminoheptanedioate + H2O + NADP+ <=> H+ + L-2-Amino-6-oxopimelate + NADPH + Ammonium  (cytosol)
   Genes: 1303780.3.494.peg

16. Dihydroneopterin triphosphate pyrophosphatase, EC 3.6.1.-
   7,8-dihydroneopterin 3-triphosphate(4-) + H2O => Dihydroneopterin monophosphate + H+ + Diphosphate  (cytosol)

17. Dihydroneopterin monophosphate dephosphorylase, EC 3.6.1.-
   Dihydroneopterin monophosphate + H2O => Dihydroneopterin + phosphate  (cytosol)

18. 5-Formethyltetrahydrofolate Cyclo-Ligase, EC 6.3.3.2
   5-formyltetrahydrofolate(2-) + ATP => ADP + 5,10-Methenyltetrahydrofolate + phosphate  (cytosol)
   Genes: I889_RS07195

19. Methylenetetrahydrofolate Dehydrogenase (NADP), EC 1.5.1.5
   5,10-Methylenetetrahydrofolate + NADP+ <=> 5,10-Methenyltetrahydrofolate + NADPH  (cytosol)
   Genes: I889_RS04790 and I889_RS04790

20. methylenetetrahydrofolate reductase NADPH2, EC 1.5.1.20
   5-Methyltetrahydrofolate + NADP+ <=> 2 H+ + 5,10-Methylenetetrahydrofolate + NADPH  (cytosol)
   Genes: I889_RS15000

21. GTP 7, 8-8, 9-Dihydrolase, EC 3.5.4.16
   GTP + H2O => Formamidopyrimidine nucleoside triphosphate  (cytosol)
   Genes: I889_RS15995

22. Formamidopyrimidine Nucleoside Triphosphate 7, 8-8, 9-Dihydrolase, EC 3.5.4.16
   Formamidopyrimidine nucleoside triphosphate + H2O => 2,5-Diaminopyrimidine nucleoside triphosphate + Formate + H+  (cytosol)
   Genes: I889_RS15995

23. GTP 7, 8-8, 9-Dihydrolase, EC 3.5.4.16
   2,5-Diaminopyrimidine nucleoside triphosphate => 2,5-Diamino-6-(5-triphosphoryl-3,4-trihydroxy-2-oxopentyl)- amino-4-oxopyrimidine  (cytosol)
   Genes: I889_RS15995

24. 2-Amino-4-Hydroxy-6- (Erythro-1, 2, 3-Trihydroxypropyl) Dihydropteridine Triphosphate 7, 8-8, 9-Dihydrolase, EC 3.5.4.16
   7,8-dihydroneopterin 3-triphosphate(4-) + H2O => 2,5-Diamino-6-(5-triphosphoryl-3,4-trihydroxy-2-oxopentyl)- amino-4-oxopyrimidine  (cytosol)
   Genes: I889_RS15995